1263756.3 (emmamglass/PATHGENN): Pyruvate metabolism
Organism: Mycoplasmoides pneumoniae 54089
3 reactions and 3 genes.
The model file names no subsystems; reactions are grouped by the subsystem or pathway that their identifiers have in BiGG, VMH, KEGG or MetaCyc, so a group may be only a fragment of its pathway.
Gene identifiers with a prefix, such as cbra:A6J81_03355, appear to be sequence matches in KEGG and can belong to other species.

1. (R)-Lactate Hydro-Lyase, EC 4.2.1.130
   2-Oxopropanal + H2O → D-Lactate + H+  (cytosol)
   Genes: cbra:A6J81_03355

2. Glyoxalase Ii, EC 3.1.2.6
   (R)-S-Lactoylglutathione + H2O ⇌ GSH + H+ + D-Lactate  (cytosol)
   Genes: haxi:HAALTHF_35130n

3. NTP:pyruvate O2-phosphotransferase, EC 2.7.1.40
   NTP + Pyruvate ⇌ NDP + Phosphoenolpyruvate + H+  (cytosol)
   Genes: mpn:MPN303

Genes: cbra:A6J81_03355, mpn:MPN303, haxi:HAALTHF_35130n